Reactions with no subsystem in Candidatus Gastranaerophilales sp1 (metagenomic species pangenome msp_0455) (part 3 of 3)
Subsystem of Gut microbiome atlas model msp_0455, a genome-scale metabolic model of Candidatus Gastranaerophilales sp1 (metagenomic species pangenome msp_0455). It holds 454 reactions.

- NADH + H+ + trans-3-cis-11-vacceoyl-[acyl-carrier protein] => NAD + Octadecenoyl-ACP in the cytosol. enoyl-[acyl-carrier-protein] reductase (NADH) (n-C18:1) (EC 1.3.1.9), no gene assigned.
- NADPH + H+ + trans-3-cis-11-vacceoyl-[acyl-carrier protein] => NADP + Octadecenoyl-ACP in the cytosol. enoyl-[acyl-carrier-protein] reductase (NADPH) (n-C18:1) (EC 1.3.1.10), no gene assigned.
- ATP + CoA + H+ + Decanoate => PPi + AMP + Decanoyl-CoA in the cytosol. fatty-acid-CoA ligase (decanoate transport via vectoral Co-A coupling) (EC 6.2.1.3), no gene assigned.
- ATP + CoA + H+ + Hexanoate => PPi + AMP + Hexanoyl-CoA in the cytosol. fatty-acid-CoA ligase (hexanoate transport via vectoral Co-A coupling) (EC 6.2.1.3), no gene assigned.
- ATP + CoA + H+ + octanoate => PPi + AMP + Octanoyl-CoA in the cytosol. fatty-acid-CoA ligase (octanoate transport via vectoral Co-A coupling) (EC 6.2.1.3), no gene assigned.
- H2O + Glycerophosphoserine => L-Serine + Glycerol-3-phosphate in the cytosol. Glycerophosphodiester phosphodiesterase (Glycerophosphoserine) (EC 3.1.4.46), no gene assigned.
- H2O + 2-dodecanoyl-sn-glycerol 3-phosphate => H+ + Glycerol-3-phosphate + ddca in the cytosol. Lysophospholipase L2 (2-acylglycerophosphotidate, n-C12:0) (EC 3.1.1.5), no gene assigned.
- H2O + 2-tetradecanoyl-sn-glycerol 3-phosphate => H+ + Glycerol-3-phosphate + Myristic acid in the cytosol. Lysophospholipase L2 (2-acylglycerophosphotidate, n-C14:0) (EC 3.1.1.5), no gene assigned.
- H2O + 2-tetradec-7-enoyl-sn-glycerol 3-phosphate => H+ + Glycerol-3-phosphate + tetradecenoate in the cytosol. Lysophospholipase L2 (2-acylglycerophosphotidate, n-C14:1) (EC 3.1.1.5), no gene assigned.
- H2O + 2-hexadecanoyl-sn-glycerol 3-phosphate => H+ + Glycerol-3-phosphate + Palmitate in the cytosol. Lysophospholipase L2 (2-acylglycerophosphotidate, n-C16:0) (EC 3.1.1.5), no gene assigned.
- H2O + 2-hexadec-9-enoyl-sn-glycerol 3-phosphate => H+ + Glycerol-3-phosphate + hexadecenoate in the cytosol. Lysophospholipase L2 (2-acylglycerophosphotidate, n-C16:1) (EC 3.1.1.5), no gene assigned.
- H2O + 2-octadecanoyl-sn-glycerol 3-phosphate => H+ + Glycerol-3-phosphate + ocdca in the cytosol. Lysophospholipase L2 (2-acylglycerophosphotidate, n-C18:0) (EC 3.1.1.5), no gene assigned.
- H2O + 2-octadec-11-enoyl-sn-glycerol 3-phosphate => H+ + Glycerol-3-phosphate + octadecenoate in the cytosol. Lysophospholipase L2 (2-acylglycerophosphotidate, n-C18:1) (EC 3.1.1.5), no gene assigned.
- H2O + 2-Acyl-sn-glycero-3-phosphoethanolamine dodecanoyl => H+ + Glycerophosphoethanolamine + ddca in the cytosol. Lysophospholipase L2 (2-acylglycerophosphoethanolamine, n-C12:0) (EC 3.1.1.5), no gene assigned.
- H2O + 2-Acyl-sn-glycero-3-phosphoethanolamine tetradecanoyl => H+ + Glycerophosphoethanolamine + Myristic acid in the cytosol. Lysophospholipase L2 (2-acylglycerophosphoethanolamine, n-C14:0) (EC 3.1.1.5), no gene assigned.
- H2O + 2-Acyl-sn-glycero-3-phosphoethanolamine tetradec-7-enoyl => H+ + Glycerophosphoethanolamine + tetradecenoate in the cytosol. Lysophospholipase L2 (2-acylglycerophosphoethanolamine, n-C14:1) (EC 3.1.1.5), no gene assigned.
- H2O + 2-Acyl-sn-glycero-3-phosphoethanolamine (n-C16:0) => H+ + Palmitate + Glycerophosphoethanolamine in the cytosol. Lysophospholipase L2 (2-acylglycerophosphoethanolamine, n-C16:0) (EC 3.1.1.5), no gene assigned.
- H2O + 2-Acyl-sn-glycero-3-phosphoethanolamine hexadec-9-enoyl => H+ + Glycerophosphoethanolamine + hexadecenoate in the cytosol. Lysophospholipase L2 (2-acylglycerophosphoethanolamine, n-C16:1) (EC 3.1.1.5), no gene assigned.
- H2O + 2-Acyl-sn-glycero-3-phosphoethanolamine (n-C18:0) => H+ + Glycerophosphoethanolamine + ocdca in the cytosol. Lysophospholipase L2 (2-acylglycerophosphoethanolamine, n-C18:0) (EC 3.1.1.5), no gene assigned.
- H2O + 2-Acyl-sn-glycero-3-phosphoethanolamine octadec-11-enoyl => H+ + Glycerophosphoethanolamine + octadecenoate in the cytosol. Lysophospholipase L2 (2-acylglycerophosphoethanolamine, n-C18:1) (EC 3.1.1.5), no gene assigned.
- H2O + 2-Acyl-sn-glycero-3-phosphoglycerol dodecanoyl => H+ + ddca + Glycerophosphoglycerol in the cytosol. Lysophospholipase L2 (2-acylglycerophosphoglycerol, n-C12:0) (EC 3.1.1.5), no gene assigned.
- H2O + Glycerophosphoglycerol => Glycerol-3-phosphate + Glycerol in the cytosol. Glycerophosphodiester phosphodiesterase (Glycerophosphoglycerol) (EC 3.1.4.46), no gene assigned.
- H2O + 2-Acyl-sn-glycero-3-phosphoglycerol tetradecanoyl => H+ + Glycerophosphoglycerol + Myristic acid in the cytosol. Lysophospholipase L2 (2-acylglycerophosphoglycerol, n-C14:0) (EC 3.1.1.5), no gene assigned.
- H2O + 2-Acyl-sn-glycero-3-phosphoglycerol tetradec-7-enoyl => H+ + Glycerophosphoglycerol + tetradecenoate in the cytosol. Lysophospholipase L2 (2-acylglycerophosphoglycerol, n-C14:1) (EC 3.1.1.5), no gene assigned.
- H2O + 2-Acyl-sn-glycero-3-phosphoglycerol hexadecanoyl => H+ + Palmitate + Glycerophosphoglycerol in the cytosol. Lysophospholipase L2 (2-acylglycerophosphoglycerol, n-C16:0) (EC 3.1.1.5), no gene assigned.
- H2O + 2-Acyl-sn-glycero-3-phosphoglycerol hexadec-9-enoyl => H+ + Glycerophosphoglycerol + hexadecenoate in the cytosol. Lysophospholipase L2 (2-acylglycerophosphoglycerol, n-C16:1) (EC 3.1.1.5), no gene assigned.
- H2O + 2-Acyl-sn-glycero-3-phosphoglycerol octadecanoyl => H+ + ocdca + Glycerophosphoglycerol in the cytosol. Lysophospholipase L2 (2-acylglycerophosphoglycerol, n-C18:0) (EC 3.1.1.5), no gene assigned.
- H2O + 2-Acyl-sn-glycero-3-phosphoglycerol octadec-11-enoyl => H+ + Glycerophosphoglycerol + octadecenoate in the cytosol. Lysophospholipase L2 (2-acylglycerophosphoglycerol, n-C18:1) (EC 3.1.1.5), no gene assigned.
- ATP + L-Lysine + H+ + tRNA(Lys) => PPi + AMP + L-Lysine-tRNA (Lys) in the cytosol. Lysyl-tRNA synthetase (EC 6.1.1.6), no gene assigned.
- H2O + two disacharide linked murein units, pentapeptide crosslinked tetrapeptide (A2pm->D-ala) (middle of chain) <=> Ala-Ala + two disacharide linked murein units, tripeptide crosslinked tetrapeptide (A2pm->D-ala) (middle of chain) in the cytosol. murein L,D-carboxypeptidase (murein5px4p) (periplasm) (EC 3.4.17.13), no gene assigned.
- H2O + two linked disacharide pentapeptide murein units (uncrosslinked, middle of chain) <=> Ala-Ala + two linked disacharide pentapeptide and tripeptide murein units (uncrosslinked, middle of chain) in the cytosol. murein L,D-carboxypeptidase (murein5p5p) (periplasm) (EC 3.4.17.13), no gene assigned.
- H2O + two disacharide linked murein units, pentapeptide corsslinked tripeptide (A2pm->A2pm) (middle of chain) <=> Ala-Ala + two disacharide linked murein units, tripeptide crosslinked tripeptide (A2pm->A2pm) (middle of chain) in the cytosol. murein L,D-carboxypeptidase (murein5px3p) (periplasm) (EC 3.4.17.13), no gene assigned.
- H2O + dIMP => Phosphate + H+ + Deoxyinosine in the cytosol. 5'-nucleotidase (dIMP) (EC 3.1.3.5), no gene assigned.
- H2O + GTP => H+ + Guanosine + Triphosphate in the cytosol. Nucleoside triphosphate tripolyhydrolase (EC 3.1.5.1), no gene assigned.
- 3-phosphoadenylylsulfate + glutaredoxin (reduced) => Adenosine 3-5-bisphosphate + Sulfite + glutaredoxin (oxidized) in the cytosol. phosphoadenylyl-sulfate reductase (glutaredoxin) (EC 1.8.4.8), no gene assigned.
- H2O + Adenosine 3-5-bisphosphate => Phosphate + AMP + H+ in the cytosol. Adenosine 3',5'-bisphosphate 3'(2')-phosphohydrolase (EC 3.1.3.7), no gene assigned.
- H2O + phosphatidylethanolamine didodecanoyl => H+ + ddca + 1-Acyl-sn-glycero-3-phosphoethanolamine dodecanoyl in the cytosol. Phospholipase A2 (phosphatidylethanolamine, n-C12:0) (periplasm) (EC 3.1.1.4), no gene assigned.
- H2O + 1-Acyl-sn-glycero-3-phosphoethanolamine dodecanoyl => H+ + Glycerophosphoethanolamine + ddca in the cytosol. Lysophospholipase L1 (2-acylglycerophosphoethanolamine, n-C12:0) (periplasm) (EC 3.1.1.5), no gene assigned.
- H2O + phosphatidylethanolamine ditetradecanoyl => H+ + Myristic acid + 1-Acyl-sn-glycero-3-phosphoethanolamine tetradecanoyl in the cytosol. Phospholipase A2 (phosphatidylethanolamine, n-C14:0) (periplasm) (EC 3.1.1.4), no gene assigned.
- H2O + 1-Acyl-sn-glycero-3-phosphoethanolamine tetradecanoyl => H+ + Glycerophosphoethanolamine + Myristic acid in the cytosol. Lysophospholipase L1 (2-acylglycerophosphoethanolamine, n-C14:0) (periplasm) (EC 3.1.1.5), no gene assigned.
- H2O + phosphatidylethanolamine ditetradec-7-enoyl => H+ + tetradecenoate + 1-Acyl-sn-glycero-3-phosphoethanolamine tetradec-7-enoyl in the cytosol. Phospholipase A2 (phosphatidylethanolamine, n-C14:1) (periplasm) (EC 3.1.1.4), no gene assigned.
- H2O + 1-Acyl-sn-glycero-3-phosphoethanolamine tetradec-7-enoyl => H+ + Glycerophosphoethanolamine + tetradecenoate in the cytosol. Lysophospholipase L1 (2-acylglycerophosphoethanolamine, n-C14:1) (periplasm) (EC 3.1.1.5), no gene assigned.
- H2O + phosphatidylethanolamine dihexadecanoyl => H+ + Palmitate + 1-Acyl-sn-glycero-3-phosphoethanolamine hexadecanoyl in the cytosol. Phospholipase A2 (phosphatidylethanolamine, n-C16:0) (periplasm) (EC 3.1.1.4), no gene assigned.
- H2O + 1-Acyl-sn-glycero-3-phosphoethanolamine hexadecanoyl => H+ + Palmitate + Glycerophosphoethanolamine in the cytosol. Lysophospholipase L1 (2-acylglycerophosphoethanolamine, n-C16:0) (periplasm) (EC 3.1.1.5), no gene assigned.
- H2O + phosphatidylethanolamine dihexadec-9enoyl => H+ + hexadecenoate + 1-Acyl-sn-glycero-3-phosphoethanolamine hexadec-9-enoyl in the cytosol. Phospholipase A2 (phosphatidylethanolamine, n-C16:1) (periplasm) (EC 3.1.1.4), no gene assigned.
- H2O + 1-Acyl-sn-glycero-3-phosphoethanolamine hexadec-9-enoyl => H+ + Glycerophosphoethanolamine + hexadecenoate in the cytosol. Lysophospholipase L1 (2-acylglycerophosphoethanolamine, n-C16:1) (periplasm) (EC 3.1.1.5), no gene assigned.
- H2O + phosphatidylethanolamine dioctadec-11-enoyl => H+ + L-2-Lysophosphatidylethanolamine + octadecenoate in the cytosol. Phospholipase A2 (phosphatidylethanolamine, n-C18:1) (periplasm) (EC 3.1.1.4), no gene assigned.
- H2O + Phosphatidylglycerol didodecanoyl => H+ + ddca + 1-Acyl-sn-glycero-3-phosphoglycerol dodecanoyl in the cytosol. Phospholipase A2 (phosphatidylglycerol, n-C12:0) (periplasm) (EC 3.1.1.4), no gene assigned.
- H2O + 1-Acyl-sn-glycero-3-phosphoglycerol dodecanoyl => H+ + ddca + Glycerophosphoglycerol in the cytosol. Lysophospholipase L1 (2-acylglycerophosphoglycerol, n-C12:0) (periplasm) (EC 3.1.1.5), no gene assigned.
- H2O + Phosphatidylglycerol ditetradecanoyl => H+ + Myristic acid + 1-Acyl-sn-glycero-3-phosphoglycerol tetradecanoyl in the cytosol. Phospholipase A2 (phosphatidylglycerol, n-C14:0) (periplasm) (EC 3.1.1.4), no gene assigned.
- H2O + 1-Acyl-sn-glycero-3-phosphoglycerol tetradecanoyl => H+ + Glycerophosphoglycerol + Myristic acid in the cytosol. Lysophospholipase L1 (2-acylglycerophosphoglycerol, n-C14:0) (periplasm) (EC 3.1.1.5), no gene assigned.
- H2O + Phosphatidylglycerol ditetradec-7-enoyl => H+ + tetradecenoate + 1-Acyl-sn-glycero-3-phosphoglycerol tetradec-7-enoyl in the cytosol. Phospholipase A2 (phosphatidylglycerol, n-C14:1) (periplasm) (EC 3.1.1.4), no gene assigned.
- H2O + 1-Acyl-sn-glycero-3-phosphoglycerol tetradec-7-enoyl => H+ + Glycerophosphoglycerol + tetradecenoate in the cytosol. Lysophospholipase L1 (2-acylglycerophosphoglycerol, n-C14:1) (periplasm) (EC 3.1.1.5), no gene assigned.
- H2O + Phosphatidylglycerol dihexadecanoyl => H+ + Palmitate + 1-Acyl-sn-glycero-3-phosphoglycerol hexadecanoyl in the cytosol. Phospholipase A2 (phosphatidylglycerol, n-C16:0) (periplasm) (EC 3.1.1.4), no gene assigned.
- H2O + 1-Acyl-sn-glycero-3-phosphoglycerol hexadecanoyl => H+ + Palmitate + Glycerophosphoglycerol in the cytosol. Lysophospholipase L1 (2-acylglycerophosphoglycerol, n-C16:0) (periplasm) (EC 3.1.1.5), no gene assigned.
- H2O + Phosphatidylglycerol dihexadec-9-enoyl => H+ + hexadecenoate + 1-Acyl-sn-glycero-3-phosphoglycerol hexadec-9-enoyl in the cytosol. Phospholipase A2 (phosphatidylglycerol, n-C16:1) (periplasm) (EC 3.1.1.4), no gene assigned.
- H2O + 1-Acyl-sn-glycero-3-phosphoglycerol hexadec-9-enoyl => H+ + Glycerophosphoglycerol + hexadecenoate in the cytosol. Lysophospholipase L1 (2-acylglycerophosphoglycerol, n-C16:1) (periplasm) (EC 3.1.1.5), no gene assigned.
- H2O + Phosphatidylglycerol dioctadecanoyl => H+ + ocdca + 1-Acyl-sn-glycero-3-phosphoglycerol octadecanoyl in the cytosol. Phospholipase A2 (phosphatidylglycerol, n-C18:0) (periplasm) (EC 3.1.1.4), no gene assigned.
- H2O + 1-Acyl-sn-glycero-3-phosphoglycerol octadecanoyl => H+ + ocdca + Glycerophosphoglycerol in the cytosol. Lysophospholipase L1 (2-acylglycerophosphoglycerol, n-C18:0) (periplasm) (EC 3.1.1.5), no gene assigned.
- H2O + Phosphatidylglycerol dioctadec-11-enoyl => H+ + octadecenoate + 1-Acyl-sn-glycero-3-phosphoglycerol octadec-11-enoyl in the cytosol. Phospholipase A2 (phosphatidylglycerol, n-C18:1) (periplasm) (EC 3.1.1.4), no gene assigned.
- H2O + 1-Acyl-sn-glycero-3-phosphoglycerol octadec-11-enoyl => H+ + Glycerophosphoglycerol + octadecenoate in the cytosol. Lysophospholipase L1 (2-acylglycerophosphoglycerol, n-C18:1) (periplasm) (EC 3.1.1.5), no gene assigned.
- H2O + UDP-N-acetylglucosamine => UMP + N-Acetyl-D-glucosamine1-phosphate in the cytosol. UDP-N-acetyl-D-glucosamine pyrophosphohydrolase (periplasm) (EC 3.6.1.45), no gene assigned.
- H2O + N-Acetyl-D-glucosamine1-phosphate => Phosphate + H+ + N-Acetyl-D-glucosamine in the cytosol. N-acetyl-D-glucosamine 1-phosphatase (periplasm) (EC 3.1.3.10), no gene assigned.
- H2O + UDP-galactose => UMP + D-Galactose 1-phosphate in the cytosol. UDPgalactose pyrophosphohydrolase (EC 3.6.1.45), no gene assigned.
- H2O + D-Galactose 1-phosphate => Phosphate + H+ + Galactose in the cytosol. D-galactose 1-phosphatase (EC 3.1.3.10), no gene assigned.
- H2O + UDPglucuronate => UMP + D-Glucuronate 1-phosphate in the cytosol. UDP-D-glucuronate pyrophosphohydrolase (periplasm) (EC 3.6.1.45), no gene assigned.
- NADH + H+ + L-Sorbose => NAD + D-Gulitol in the cytosol. L-sorbitol dehydrogenase (L-sorbose-producing) (EC 1.1.1.14), no gene assigned.
- Amylose <=> Glycogen in the cytosol. 1,4-alpha-glucan branching enzyme (EC 2.4.1.18), no gene assigned.
- Phosphate + H+ + Glycogen <=> Glucose-1-phosphate + glycogen(n-1) in the cytosol. cpd00155 phosphorylase (EC 2.4.1.1), no gene assigned.
- Phosphate + H+ + branching glycogen <=> Glucose-1-phosphate + glycogen(n-1)branch in the cytosol. glycogen phosphorylase (EC 2.4.1.1), no gene assigned.
- ADPglucose + glycogen(n-1) <=> ADP + Glycogen in the cytosol. glycogen synthase (ADPGlc) (EC 2.4.1.21), no gene assigned.
- Glycogen <=> branching glycogen in the cytosol. 1,4-alpha-glucan branching enzyme (glycogen -> bglycogen) (EC 2.4.1.18), no gene assigned.
- NADH + L-Glutamyl 5-phosphate <=> NAD + Phosphate + L-Glutamate5-semialdehyde in the cytosol. glutamate-5-semialdehyde dehydrogenase (EC 1.2.1.41), no gene assigned.
- ATP + CoA + H+ + hexacosanoate => PPi + AMP + Hexacosanoyl-CoA in the cytosol. fatty-acid--CoA ligase (n-C26:0), peroxisomal (EC 6.2.1.3), no gene assigned.
- ATP + CoA + H+ + tetracosanoate => PPi + AMP + Lignoceroyl-CoA in the cytosol. fatty-acid--CoA ligase (n-C24:0), peroxisomal (EC 6.2.1.3), no gene assigned.
- ATP + CoA + H+ + octadecynoate => PPi + AMP + Octadecynoyl-CoA in the cytosol. fatty-acid--CoA ligase (octadecynoate) (EC 6.2.1.3), no gene assigned.
- S + Dethiobiotin => 2 H+ + BIOT in the cytosol. biotin synthase (EC 2.8.1.6), no gene assigned.
- GTP + Mevalonic acid => GDP + 5-phosphomevalonate in the cytosol. mevalonate kinase (gtp) (EC 2.7.1.36), no gene assigned.
- S-Adenosyl-L-methionine + Cytosine => S-Adenosyl-homocysteine + H+ + 5-Methylcytosine in the cytosol. cytosine 5-methyltransferase (EC 2.1.1.37), no gene assigned.
- 2,3-Dihydroxy-3-methylvalerate => H2O + (R)-2-Oxo-3-methylpentanoate in the cytosol. dihydroxy-acid dehydratase (2,3-dihydroxy-3-methylpentanoate) (EC 4.2.1.9), no gene assigned.
- Starch <=> Dextrin in the cytosol. alpha-amylase (EC 3.2.1.1), no gene assigned.
- H2O + Salicin-6P => D-glucose-6-phosphate + Saligenin in the cytosol. Salicin 6-phosphate glucohydrolase (EC 3.2.1.86), no gene assigned.
- ATP + CoA + Fatty acid (Iso-C16:1) => PPi + AMP + Iso-C16:1 CoA in the cytosol. fatty-acid--CoA ligase (Iso-C16:1) (EC 6.2.1.3), no gene assigned.
- ATP + CoA + Fatty acid (Anteiso-C17:1) => PPi + AMP + Anteiso-C17:1 CoA in the cytosol. fatty-acid--CoA ligase (anteiso-C17:1) (EC 6.2.1.3), no gene assigned.
- ATP + CoA + Fatty acid (Iso-C17:1) => PPi + AMP + Iso-C17:1 CoA in the cytosol. fatty-acid--CoA ligase (Iso-C17:1) (EC 6.2.1.3), no gene assigned.
- H2O + CMP + H+ => NH3 + UMP in the cytosol. dCMP deaminase (CMP) (EC 3.5.4.12), no gene assigned.
- NAD + GTP => NADP + GDP in the cytosol. NAD kinase (GTP) (EC 2.7.1.23), no gene assigned.
- NAD + dGTP => NADP + dGDP in the cytosol. NAD kinase (dGTP) (EC 2.7.1.23), no gene assigned.
- NAD + TTP => NADP + dTDP in the cytosol. NAD kinase (dTTP) (EC 2.7.1.23), no gene assigned.
- 3 H2O + 2,3-diketo5-methylthio-1-phosphopentane => Phosphate + Formate + 7 H+ + 4-methylthio 2-oxobutyrate in the cytosol. 2,3-diketo-5-methylthio-1-phosphopentane degradation reaction, no gene assigned.
- H2O + ATP + Cbl <=> Phosphate + PPi + Calomide in the cytosol. cob(I)alamin adenosyltransferase (EC 2.5.1.17), no gene assigned.
- 45 CDPglycerol + N-Acetyl-beta-D-mannosaminyl-1,4-N-acetyl-D- glucosaminyldiphosphoundecaprenol => 45 CMP + Prenol-45n teichoic acid in the cytosol. CDP-glycerol:poly(glycerophosphate) glycerophosphotransferase (EC 2.7.8.12), no gene assigned.
- 45 UDP-glucose + Prenol-45n teichoic acid => 45 UDP + Prenol-45n teichoic acid-glucose substituted in the cytosol. Poly(glycerol-phosphate) alpha-glucosyltransferase (EC 2.4.1.52), no gene assigned.
- Prenol-45n teichoic acid + Peptidoglycan polymer (n-1 subunits) => Undecaprenylphosphate + glycerol teichoic acid (n=45), linked, unsubstituted in the cytosol. Teichoic acid (unsubstituted) export (EC 3.6.3.40), no gene assigned.
- Prenol-45n teichoic acid-alanine substituted + Peptidoglycan polymer (n-1 subunits) => Undecaprenylphosphate + glycerol teichoic acid (n=45), linked, D-ala substituted in the cytosol. Teichoic acid (D-alanine substituted) export (EC 3.6.3.40), no gene assigned.
- ATP + 1,2-Diisoheptadecanoyl-sn-glycerol => ADP + 1,2-diisoheptadecanoyl-sn-glycerol 3-phosphate in the cytosol. isoheptadecanoyl-Diacylglycerol kinase (EC 2.7.1.107), no gene assigned.
- ATP + 1,2-Dianteisoheptadecanoyl-sn-glycerol => ADP + 1,2-dianteisoheptadecanoyl-sn-glycerol 3-phosphate in the cytosol. anteisoheptadecanoyl-Diacylglycerol kinase (EC 2.7.1.107), no gene assigned.
- ATP + 1,2-Diisotetradecanoyl-sn-glycerol => ADP + 1,2-diisotetradecanoyl-sn-glycerol 3-phosphate in the cytosol. isotetradecanoyl-Diacylglycerol kinase (EC 2.7.1.107), no gene assigned.
- ATP + 1,2-Diisopentadecanoyl-sn-glycerol => ADP + 1,2-diisopentadecanoyl-sn-glycerol 3-phosphate in the cytosol. isopentadecanoyl-Diacylglycerol kinase (EC 2.7.1.107), no gene assigned.
- ATP + 1,2-Dianteisopentadecanoyl-sn-glycerol => ADP + 1,2-dianteisopentadecanoyl-sn-glycerol 3-phosphate in the cytosol. anteisopentadecanoyl-Diacylglycerol kinase (EC 2.7.1.107), no gene assigned.
- ATP + 1,2-Diisohexadecanoyl-sn-glycerol => ADP + 1,2-diisohexadecanoyl-sn-glycerol 3-phosphate in the cytosol. isohexadecanoyl-Diacylglycerol kinase (EC 2.7.1.107), no gene assigned.
- 24 CDPglycerol + Diglucosyl-1,2 dipalmitoylglycerol => 24 CMP + Palmitoyllipoteichoic acid (n=24), linked, unsubstituted in the cytosol. palmitoyl-lipoteichoic acid synthesis (n=24), linked, unsubstituted (EC 2.7.8.12), no gene assigned.
- 24 UDP-glucose + Palmitoyllipoteichoic acid (n=24), linked, unsubstituted => 24 UDP + Palmitoyllipoteichoic acid (n=24), linked, glucose substituted in the cytosol. palmitoyl-lipoteichoic acid synthesis (n=24), linked, glucose substituted (EC 2.4.1.52), no gene assigned.
- 24 CDPglycerol + Diglucosyl-1,2 dimyristoylglycerol => 24 CMP + Myristoyllipoteichoic acid (n=24), linked, unsubstituted in the cytosol. myristoyl-lipoteichoic acid synthesis (n=24), linked, unsubstituted (EC 2.7.8.12), no gene assigned.
- 24 UDP-glucose + Myristoyllipoteichoic acid (n=24), linked, unsubstituted => 24 UDP + Myristoyllipoteichoic acid (n=24), linked, glucose substituted in the cytosol. myristoyl-lipoteichoic acid synthesis (n=24), linked, glucose substituted (EC 2.4.1.52), no gene assigned.
- 24 CDPglycerol + Diglucosyl-1,2 distearoylglycerol => 24 CMP + Stearoyllipoteichoic acid (n=24), linked, unsubstituted in the cytosol. stearoyl-lipoteichoic acid synthesis (n=24), linked, unsubstituted (EC 2.7.8.12), no gene assigned.
- 24 UDP-glucose + Stearoyllipoteichoic acid (n=24), linked, unsubstituted => 24 UDP + Stearoyllipoteichoic acid (n=24), linked, glucose substituted in the cytosol. stearoyl-lipoteichoic acid synthesis (n=24), linked, glucose substituted (EC 2.4.1.52), no gene assigned.
- 24 CDPglycerol + Diglucosyl-1,2 diisoheptadecanoylglycerol => 24 CMP + Isoheptadecanoyllipoteichoic acid (n=24), linked, unsubstituted in the cytosol. isoheptadecanoyl-lipoteichoic acid synthesis (n=24), linked, unsubstituted (EC 2.7.8.12), no gene assigned.
- 24 UDP-glucose + Isoheptadecanoyllipoteichoic acid (n=24), linked, unsubstituted => 24 UDP + Isoheptadecanoyllipoteichoic acid (n=24), linked, glucose substituted in the cytosol. isoheptadecanoyl-lipoteichoic acid synthesis (n=24), linked, glucose substituted (EC 2.4.1.52), no gene assigned.
- 24 CDPglycerol + Diglucosyl-1,2 dianteisoheptadecanoylglycerol => 24 CMP + Anteisoheptadecanoyllipoteichoic acid (n=24), linked, unsubstituted in the cytosol. anteisoheptadecanoyl-lipoteichoic acid synthesis (n=24), linked, unsubstituted (EC 2.7.8.12), no gene assigned.
- 24 UDP-glucose + Anteisoheptadecanoyllipoteichoic acid (n=24), linked, unsubstituted => 24 UDP + Anteisoheptadecanoyllipoteichoic acid (n=24), linked, glucose substituted in the cytosol. anteisoheptadecanoyl-lipoteichoic acid synthesis (n=24), linked, glucose substituted (EC 2.4.1.52), no gene assigned.
- 24 CDPglycerol + Diglucosyl-1,2 diisotetradecanoylglycerol => 24 CMP + Isotetradecanoyllipoteichoic acid (n=24), linked, unsubstituted in the cytosol. isotetradecanoyl-lipoteichoic acid synthesis (n=24), linked, unsubstituted (EC 2.7.8.12), no gene assigned.
- 24 UDP-glucose + Isotetradecanoyllipoteichoic acid (n=24), linked, unsubstituted => 24 UDP + Isotetradecanoyllipoteichoic acid (n=24), linked, glucose substituted in the cytosol. isotetradecanoyl-lipoteichoic acid synthesis (n=24), linked, glucose substituted (EC 2.4.1.52), no gene assigned.
- 24 CDPglycerol + Diglucosyl-1,2 diisopentadecanoylglycerol => 24 CMP + Isopentadecanoyllipoteichoic acid (n=24), linked, unsubstituted in the cytosol. isopentadecanoyl-lipoteichoic acid synthesis (n=24), linked, unsubstituted (EC 2.7.8.12), no gene assigned.
- 24 UDP-glucose + Isopentadecanoyllipoteichoic acid (n=24), linked, unsubstituted => 24 UDP + Isopentadecanoyllipoteichoic acid (n=24), linked, glucose substituted in the cytosol. isopentadecanoyl-lipoteichoic acid synthesis (n=24), linked, glucose substituted (EC 2.4.1.52), no gene assigned.
- 24 CDPglycerol + Diglucosyl-1,2 dianteisopentadecanoylglycerol => 24 CMP + Anteisopentadecanoyllipoteichoic acid (n=24), linked, unsubstituted in the cytosol. anteisopentadecanoyl-lipoteichoic acid synthesis (n=24), linked, unsubstituted (EC 2.7.8.12), no gene assigned.
- 24 UDP-glucose + Anteisopentadecanoyllipoteichoic acid (n=24), linked, unsubstituted => 24 UDP + Anteisopentadecanoyllipoteichoic acid (n=24), linked, glucose substituted in the cytosol. anteisopentadecanoyl-lipoteichoic acid synthesis (n=24), linked, glucose substituted (EC 2.4.1.52), no gene assigned.
- 24 CDPglycerol + Diglucosyl-1,2 diisohexadecanoylglycerol => 24 CMP + Isohexadecanoyllipoteichoic acid (n=24), linked, unsubstituted in the cytosol. isohexadecanoyl-lipoteichoic acid synthesis (n=24), linked, unsubstituted (EC 2.7.8.12), no gene assigned.
- 24 UDP-glucose + Isohexadecanoyllipoteichoic acid (n=24), linked, unsubstituted => 24 UDP + Isohexadecanoyllipoteichoic acid (n=24), linked, glucose substituted in the cytosol. isohexadecanoyl-lipoteichoic acid synthesis (n=24), linked, glucose substituted (EC 2.4.1.52), no gene assigned.
- ATP + CoA + H+ + fa1 => PPi + AMP + Iso-C14:0 CoA in the cytosol. fatty-acid--CoA ligase (Iso-C14:0) (EC 6.2.1.3), no gene assigned.
- ATP + CoA + H+ + fa4 => PPi + AMP + Anteiso-C15:0 CoA in the cytosol. fatty-acid--CoA ligase (anteiso-C15:0) (EC 6.2.1.3), no gene assigned.
- ATP + CoA + H+ + fa3 => PPi + AMP + Iso-C15:0 CoA in the cytosol. fatty-acid--CoA ligase (Iso-C15:0) (EC 6.2.1.3), no gene assigned.
- ATP + CoA + H+ + fa6 => PPi + AMP + Iso-C16:0 CoA in the cytosol. fatty-acid--CoA ligase (Iso-C16:0) (EC 6.2.1.3), no gene assigned.
- ATP + CoA + H+ + fa12 => PPi + AMP + Anteiso-C17:0 CoA in the cytosol. fatty-acid--CoA ligase (anteiso-C17:0) (EC 6.2.1.3), no gene assigned.
- ATP + CoA + H+ + fa11 => PPi + AMP + Iso-C17:0 CoA in the cytosol. fatty-acid--CoA ligase (Iso-C17:0) (EC 6.2.1.3), no gene assigned.
- Protoporphyrin + Iron(II) mycobactin T <=> Heme + 2 H+ + mycobactin T in the cytosol. Ferrochelatase, no gene assigned.
- Fe2+ + Protoporphyrin <=> Heme + 2 H+ in the cytosol. ferrochelatase, no gene assigned.
- Iron(II) mycobactin T <=> Fe2+ + mycobactin T in the cytosol. Mycobactin Fe transfer, no gene assigned.
- 5-Dehydroquinate => H2O + 5-Dehydroshikimate in the cytosol. 3-dehydroquinate dehydratase, no gene assigned.
- NADPH + H+ + 5-Dehydroshikimate => NADP + Shikimate in the cytosol. Shikimate:NADP+ 5-oxidoreductase (EC 1.1.1.25), no gene assigned.
- S-Adenosyl-L-methionine + tRNA guanine => S-Adenosyl-homocysteine + H+ + tRNA containing N1-methylguanine in the cytosol. S-Adenosyl-L-methionine:tRNA (guanine-N1-)-methyltransferase (EC 2.1.1.31), no gene assigned.
- S-Adenosyl-L-methionine + tRNA guanine => S-Adenosyl-homocysteine + tRNA containing N7-methylguanine in the cytosol. S-Adenosyl-L-methionine:tRNA (guanine-N7-)-methyltransferase (EC 2.1.1.33), no gene assigned.
- H2O + Penicillin G => H+ + Benzylpenicilloic acid in the cytosol. rxn11599 (EC 3.5.2.6), no gene assigned.
- NAD + 4-(Phosphonooxy)-threonine <=> NADH + CO2 + 3-Amino-2-oxopropyl phosphate in the cytosol. 4-(phosphonooxy)threonine:NAD oxidoreductase (EC 1.1.1.262), no gene assigned.
- H2O + Plasmenylcholine => Carboxylic acid + H+ + 1-Alkenylglycerophosphocholine in the cytosol. Plasmenylcholine 2-acylhydrolase (EC 3.1.1.4), no gene assigned.
- PPi + AICAR <=> PRPP + C04051 in the cytosol. adenine phosphoribosyltransferase (EC 2.4.2.7), no gene assigned.
- H2O + Crotonyl-CoA <=> 3-Hydroxybutyryl-CoA in the cytosol. 3-Hydroxybutyryl-CoA-hydratase, no gene assigned.
- NAD + 3-Hydroxybutyryl-CoA <=> NADH + H+ + Acetoacetyl-CoA in the cytosol. 3-Hydroxybutyryl-CoA-reductase, no gene assigned.
- NADP + H+ + ferrodoxin (reduced form 4:2) <=> NADPH + ferrodoxin (oxidized form 4:2) in the cytosol. ferredoxin-NADP reductase (EC 1.18.1.2), no gene assigned.
- Butyryl-CoA + 4-Hydroxybutanoate <=> Butyrate + 4-Hydroxybutyryl-CoA in the cytosol. 4-hydroxybutyrate CoA transferase, no gene assigned.
- L-Proline + Ubiquinone-8 => H+ + 1-Pyrroline-5-carboxylate + Ubiquinol-8 in the cytosol. proline oxidase (EC 1.5.1.2), no gene assigned.
- 2 Undecaprenyl-diphospho-N-acetylmuramoyl--N-acetylglucosamine-L-ala-D-glu-meso-2-6-diaminopimeloyl-D-ala-D-ala => 2 H+ + 2 Bactoprenyl diphosphate + two linked disacharide pentapeptide murein units (uncrosslinked, middle of chain) in the cytosol. Peptidoglycan subunit synthesis, no gene assigned.
- ATP + tRNA uridine + C15812 <=> PPi + AMP + C15811 + tRNA containing s2U in the cytosol. [enzyme]-S-sulfanylcysteine:tRNA-uridine sulfurtransferase(ATP-hydrolysing) (EC 2.8.1.4), no gene assigned.
- NADH + H+ + 3-Sulfopyruvate <=> NAD + 3-Sulfolactate in the cytosol. 3-sulfolactate:NAD+ oxidoreductase (EC 1.1.1.272), no gene assigned.
- S-Adenosyl-L-methionine + Protein glutamate => S-Adenosyl-homocysteine + Protein glutamate methyl ester in the cytosol. S-Adenosyl-L-methionine:protein-L-glutamate O-methyltransferase (EC 2.1.1.80), no gene assigned.
- H2O + Protein glutamate methyl ester <=> H+ + Methanol + Protein glutamate in the cytosol. Protein-L-glutamate-O4-methyl-ester acylhydrolase (EC 3.1.1.61), no gene assigned.